# Carbon metabolism - Corynebacterium auriscanis
KEGG pathway caus01200
Organism: Corynebacterium auriscanis (Prokaryotes > Bacteria > Actinomycetota > Corynebacterium)
Derived from the reference map by orthology, which does not show that the pathway is active here.
Only part of this genome's gene assignments is listed here.
Class: Pathway map

Pentose phosphate pathway (Pentose phosphate cycle) (module M00004, complete in this genome)
Step 1: beta-D-Glucose 6-phosphate => D-Glucono-1,5-lactone 6-phosphate. beta-D-Glucose 6-phosphate + NADP+ <=> D-Glucono-1,5-lactone 6-phosphate + NADPH + H+ (R02736, EC 1.1.1.363, 1.1.1.49). Catalysed by glucose-6-phosphate 1-dehydrogenase: zwf (CAURIC_05445). Alternatively: beta-D-Glucose 6-phosphate + NAD+ <=> D-Glucono-1,5-lactone 6-phosphate + NADH + H+ (R10907, EC 1.1.1.363). Catalysed by glucose-6-phosphate 1-dehydrogenase: zwf.
Step 2: D-Glucono-1,5-lactone 6-phosphate => 6-Phospho-D-gluconate. D-Glucono-1,5-lactone 6-phosphate + H2O <=> 6-Phospho-D-gluconate (R02035, EC 3.1.1.31). Catalysed by 6-phosphogluconolactonase: pgl (CAURIC_05455).
Step 3: 6-Phospho-D-gluconate => D-Ribulose 5-phosphate. 6-Phospho-D-gluconate + NADP+ <=> D-Ribulose 5-phosphate + CO2 + NADPH + H+ (R01528, EC 1.1.1.44). Catalysed by 6-phosphogluconate dehydrogenase: gndA (CAURIC_05060). Alternatively: 6-Phospho-D-gluconate + NAD+ <=> D-Ribulose 5-phosphate + CO2 + NADH + H+ (R10221, EC 1.1.1.343). Catalysed by 6-phosphogluconate dehydrogenase: gndA.
Step 4: D-Ribulose 5-phosphate <=> D-Xylulose 5-phosphate (R01529, EC 5.1.3.1). Catalysed by ribulose-phosphate 3-epimerase: rpe (CAURIC_05530).
Step 5: From the product of step 3: D-Ribulose 5-phosphate <=> D-Ribose 5-phosphate. D-Ribose 5-phosphate <=> D-Ribulose 5-phosphate (R01056, EC 5.3.1.6). Catalysed by ribose 5-phosphate isomerase B: rpiB (CAURIC_03220).
Step 6: D-Ribose 5-phosphate + D-Xylulose 5-phosphate <=> Sedoheptulose 7-phosphate + D-Glyceraldehyde 3-phosphate. Sedoheptulose 7-phosphate + D-Glyceraldehyde 3-phosphate <=> D-Ribose 5-phosphate + D-Xylulose 5-phosphate (R01641, EC 2.2.1.1). Catalysed by transketolase: tkt (CAURIC_05435).
Step 7: Sedoheptulose 7-phosphate + D-Glyceraldehyde 3-phosphate <=> D-Erythrose 4-phosphate + D-Fructose 6-phosphate (R08575, EC 2.2.1.2). Catalysed by transaldolase: tal (CAURIC_05440).
Step 8: D-Erythrose 4-phosphate + D-Xylulose 5-phosphate <=> D-Fructose 6-phosphate + D-Glyceraldehyde 3-phosphate. D-Fructose 6-phosphate + D-Glyceraldehyde 3-phosphate <=> D-Erythrose 4-phosphate + D-Xylulose 5-phosphate (R01067, EC 2.2.1.1). Catalysed by transketolase: tkt.
Step 9: D-Fructose 6-phosphate <=> alpha-D-Glucose 6-phosphate. alpha-D-Glucose 6-phosphate <=> D-Fructose 6-phosphate (R13199, EC 5.3.1.9). Catalysed by glucose-6-phosphate isomerase: pgi (CAURIC_02730).
Step 10: alpha-D-Glucose 6-phosphate <=> beta-D-Glucose 6-phosphate (R02739, EC 5.3.1.9). Catalysed by glucose-6-phosphate isomerase: pgi.

Glycolysis (Embden-Meyerhof pathway), glucose => pyruvate (module M00001, complete in this genome)
Step 1: alpha-D-Glucose => alpha-D-Glucose 6-phosphate. ATP + alpha-D-Glucose <=> ADP + alpha-D-Glucose 6-phosphate (R01786, EC 2.7.1.2). Catalysed by glucokinase: glkA (CAURIC_04035). Alternatively: Polyphosphate + alpha-D-Glucose <=> Polyphosphate + alpha-D-Glucose 6-phosphate (R02189, EC 2.7.1.63). Catalysed by polyphosphate glucokinase: ppgK (CAURIC_05970).
Step 2: alpha-D-Glucose 6-phosphate <=> D-Fructose 6-phosphate. Reaction R13199 (pgi), as in step 9 of module M00004.
Step 3: D-Fructose 6-phosphate => D-Fructose 1,6-bisphosphate. ATP + D-Fructose 6-phosphate <=> ADP + D-Fructose 1,6-bisphosphate (R00756, EC 2.7.1.11). Catalysed by ATP-dependent phosphofructokinase / diphosphate-dependent phosphofructokinase: pfkA (CAURIC_07065).
Step 4: D-Fructose 1,6-bisphosphate <=> Glycerone phosphate + D-Glyceraldehyde 3-phosphate (R01068, EC 4.1.2.13). Catalysed by fructose-bisphosphate aldolase, class II: fba (CAURIC_01540).
Step 5: Glycerone phosphate <=> D-Glyceraldehyde 3-phosphate. D-Glyceraldehyde 3-phosphate <=> Glycerone phosphate (R01015, EC 5.3.1.1). Catalysed by triosephosphate isomerase (TIM): tpiA (CAURIC_05470).
Step 6: D-Glyceraldehyde 3-phosphate <=> 3-Phospho-D-glyceroyl phosphate. D-Glyceraldehyde 3-phosphate + Orthophosphate + NAD+ <=> 3-Phospho-D-glyceroyl phosphate + NADH + H+ (R01061, EC 1.2.1.12). Catalysed by glyceraldehyde 3-phosphate dehydrogenase (phosphorylating): gap1 (CAURIC_04965), gap2 (CAURIC_05480).
Step 7: 3-Phospho-D-glyceroyl phosphate <=> 3-Phospho-D-glycerate. ATP + 3-Phospho-D-glycerate <=> ADP + 3-Phospho-D-glyceroyl phosphate (R01512, EC 2.7.2.3). Catalysed by phosphoglycerate kinase: pgk (CAURIC_05475).
Step 8: 3-Phospho-D-glycerate <=> 2-Phospho-D-glycerate. 2-Phospho-D-glycerate <=> 3-Phospho-D-glycerate (R01518, EC 5.4.2.11). Catalysed by 2,3-bisphosphoglycerate-dependent phosphoglycerate mutase: gpmA (CAURIC_10255).
Step 9: 2-Phospho-D-glycerate <=> Phosphoenolpyruvate. 2-Phospho-D-glycerate <=> Phosphoenolpyruvate + H2O (R00658, EC 4.2.1.11). Catalysed by enolase 1/2/3: eno (CAURIC_07930).
Step 10: Phosphoenolpyruvate => Pyruvate. ATP + Pyruvate <=> ADP + Phosphoenolpyruvate (R00200, EC 2.7.1.40). Catalysed by pyruvate kinase: pyk (CAURIC_04395).

Citrate cycle, second carbon oxidation, 2-oxoglutarate => oxaloacetate (module M00011, complete in this genome)
Step 1: 2-Oxoglutarate + Enzyme N6-(lipoyl)lysine => [Dihydrolipoyllysine-residue succinyltransferase] S-succinyldihydrolipoyllysine. 2-Oxoglutarate + Thiamin diphosphate <=> 3-Carboxy-1-hydroxypropyl-ThPP + CO2 (R00621, EC 1.2.4.2). Catalysed by multifunctional 2-oxoglutarate metabolism enzyme: odhA (CAURIC_07425). Then: 3-Carboxy-1-hydroxypropyl-ThPP + Enzyme N6-(lipoyl)lysine <=> [Dihydrolipoyllysine-residue succinyltransferase] S-succinyldihydrolipoyllysine + Thiamin diphosphate (R03316, EC 1.2.4.2). Catalysed by multifunctional 2-oxoglutarate metabolism enzyme: odhA. Alternatively: 2-Oxoglutarate + Enzyme N6-(lipoyl)lysine <=> [Dihydrolipoyllysine-residue succinyltransferase] S-succinyldihydrolipoyllysine + CO2 (R01700, EC 1.2.4.2). Catalysed by multifunctional 2-oxoglutarate metabolism enzyme: odhA.
Step 2: [Dihydrolipoyllysine-residue succinyltransferase] S-succinyldihydrolipoyllysine => Succinyl-CoA + Enzyme N6-(dihydrolipoyl)lysine. Succinyl-CoA + Enzyme N6-(dihydrolipoyl)lysine <=> CoA + [Dihydrolipoyllysine-residue succinyltransferase] S-succinyldihydrolipoyllysine (R02570, EC 2.3.1.61). Catalysed by multifunctional 2-oxoglutarate metabolism enzyme: odhA.
Step 3: Enzyme N6-(dihydrolipoyl)lysine => Enzyme N6-(lipoyl)lysine. Enzyme N6-(dihydrolipoyl)lysine + NAD+ <=> Enzyme N6-(lipoyl)lysine + NADH + H+ (R07618, EC 1.8.1.4). Catalysed by dihydrolipoyl dehydrogenase: lpd (CAURIC_10380).
Step 4: Succinyl-CoA <=> Succinate. ATP + Succinate + CoA <=> ADP + Orthophosphate + Succinyl-CoA (R00405, EC 6.2.1.5). Catalysed by succinyl-CoA synthetase alpha subunit: sucD (CAURIC_09210); succinyl-CoA synthetase beta subunit: sucC (CAURIC_09215). Alternatively: Succinyl-CoA + Acetate <=> Acetyl-CoA + Succinate (R10343, EC 2.8.3.18). Catalysed by succinyl-CoA:acetate CoA-transferase: cat1 (CAURIC_02425).
Step 5: Succinate <=> Fumarate. Quinone + Succinate <=> Hydroquinone + Fumarate (R02164, EC 1.3.5.1). Catalysed by succinate dehydrogenase flavoprotein subunit: frdA (CAURIC_10325); succinate dehydrogenase iron-sulfur subunit: frdB (CAURIC_10320).
Step 6: Fumarate <=> (S)-Malate. (S)-Malate <=> Fumarate + H2O (R01082, EC 4.2.1.2). Catalysed by fumarate hydratase, class II: fumC (CAURIC_07730).
Step 7: (S)-Malate => Oxaloacetate. (S)-Malate + NAD+ <=> Oxaloacetate + NADH + H+ (R00342, EC 1.1.1.37). Catalysed by malate dehydrogenase: mdh (CAURIC_03280). Alternatively: (S)-Malate + Quinone <=> Oxaloacetate + Hydroquinone (R00361, EC 1.1.5.4). Catalysed by malate dehydrogenase (quinone): mqo (CAURIC_06310).

Methylcitrate cycle (module M00982, complete in this genome)
Step 1: Oxaloacetate + Propanoyl-CoA <=> 2-Methylcitrate. 2-Methylcitrate + CoA <=> Propanoyl-CoA + Oxaloacetate + H2O (R00931, EC 2.3.3.5). Catalysed by 2-methylcitrate synthase: prpC2 (CAURIC_09070).
Step 2: 2-Methylcitrate => 2-Methyl-trans-aconitate. Reaction R11263.
Step 3: 2-Methyl-trans-aconitate => (Z)-But-2-ene-1,2,3-tricarboxylate. Reaction R11264.
* Alternative to steps 2-3: 2-Methylcitrate => (Z)-But-2-ene-1,2,3-tricarboxylate. 2-Methylcitrate <=> (Z)-But-2-ene-1,2,3-tricarboxylate + H2O (R04424, EC 4.2.1.79). Catalysed by 2-methylcitrate dehydratase: prpD (CAURIC_09075).
Step 4: (Z)-But-2-ene-1,2,3-tricarboxylate <=> (2S,3R)-3-Hydroxybutane-1,2,3-tricarboxylate. (2S,3R)-3-Hydroxybutane-1,2,3-tricarboxylate <=> (Z)-But-2-ene-1,2,3-tricarboxylate + H2O (R04425, EC 4.2.1.99). Catalysed by aconitate hydratase A / 2-methylisocitrate dehydratase: acn (CAURIC_05325).
Step 5: (2S,3R)-3-Hydroxybutane-1,2,3-tricarboxylate <=> Succinate. (2S,3R)-3-Hydroxybutane-1,2,3-tricarboxylate <=> Pyruvate + Succinate (R00409, EC 4.1.3.30). Catalysed by isocitrate/methylisocitrate lyase: aceA (CAURIC_10350).
Step 6: Succinate <=> Fumarate. Reaction R02164 (frdA, frdB), as in step 5 of module M00011.
Step 7: Fumarate <=> (S)-Malate. Reaction R01082 (fumC), as in step 6 of module M00011.
Step 8: (S)-Malate => Oxaloacetate. Reaction R00342 (mdh), as in step 7 of module M00011. Alternatively: Reaction R00361 (mqo), as in step 7 of module M00011.

Glyoxylate cycle (module M00012, complete in this genome)
Step 1: Acetyl-CoA + Oxaloacetate <=> Citrate. Citrate + CoA <=> Acetyl-CoA + H2O + Oxaloacetate (R00351, EC 2.3.3.1, 2.3.3.5). Catalysed by citrate synthase: gltA2 (CAURIC_02620); 2-methylcitrate synthase: prpC2.
Step 2: Citrate => cis-Aconitate. Citrate <=> cis-Aconitate + H2O (R01325, EC 4.2.1.3). Catalysed by aconitate hydratase A / 2-methylisocitrate dehydratase: acn.
Step 3: cis-Aconitate => Isocitrate. Isocitrate <=> cis-Aconitate + H2O (R01900, EC 4.2.1.3). Catalysed by aconitate hydratase A / 2-methylisocitrate dehydratase: acn.
Step 4: Isocitrate => Glyoxylate. Isocitrate <=> Succinate + Glyoxylate (R00479, EC 4.1.3.1). Catalysed by isocitrate/methylisocitrate lyase: aceA.
Step 5: Acetyl-CoA + Glyoxylate <=> (S)-Malate. (S)-Malate + CoA <=> Acetyl-CoA + H2O + Glyoxylate (R00472, EC 2.3.3.9). Catalysed by malate synthase: glcB (CAURIC_10345).
Step 6: (S)-Malate <=> Oxaloacetate. Reaction R00342 (mdh), as in step 7 of module M00011.

Glycine cleavage system (module M00621, complete in this genome)
Step 1: Glycine + Lipoylprotein <=> [Protein]-S8-aminomethyldihydrolipoyllysine + CO2 (R03425, EC 1.4.4.2). Catalysed by glycine cleavage system P protein (glycine dehydrogenase): gcvP (CAURIC_01490).
Step 2: [Protein]-S8-aminomethyldihydrolipoyllysine + Tetrahydrofolate <=> Dihydrolipoylprotein + 5,10-Methylenetetrahydrofolate + Ammonia (R04125, EC 2.1.2.10). Catalysed by glycine cleavage system T protein (aminomethyltransferase): gcvT (CAURIC_01495).
Step 3: Dihydrolipoylprotein => Lipoylprotein. Dihydrolipoylprotein + NAD+ <=> Lipoylprotein + NADH + H+ (R03815, EC 1.8.1.4). Catalysed by dihydrolipoyl dehydrogenase: lpd.
Step 4: From the substrate of step 2: Glycine + Tetrahydrofolate => Ammonia + 5,10-Methylenetetrahydrofolate. Glycine + Tetrahydrofolate + NAD+ <=> 5,10-Methylenetetrahydrofolate + Ammonia + CO2 + NADH + H+ (R01221, EC 1.4.1.27). Catalysed by glycine cleavage system P protein (glycine dehydrogenase): gcvP; dihydrolipoyl dehydrogenase: lpd; glycine cleavage system T protein (aminomethyltransferase): gcvT; glycine cleavage system H protein: gcvH (CAURIC_01510).

Serine biosynthesis, glycerate-3P => serine (module M00020, complete in this genome)
Step 1: 3-Phospho-D-glycerate => 3-Phosphonooxypyruvate. 3-Phospho-D-glycerate + NAD+ <=> 3-Phosphonooxypyruvate + NADH + H+ (R01513, EC 1.1.1.95). Catalysed by D-3-phosphoglycerate dehydrogenase / 2-oxoglutarate reductase: serA (CAURIC_06940).
Step 2: 3-Phosphonooxypyruvate => O-Phospho-L-serine. O-Phospho-L-serine + 2-Oxoglutarate <=> 3-Phosphonooxypyruvate + L-Glutamate (R04173, EC 2.6.1.52). Catalysed by phosphoserine aminotransferase: serC (CAURIC_02615).
Step 3: O-Phospho-L-serine => L-Serine. O-Phospho-L-serine + H2O <=> L-Serine + Orthophosphate (R00582, EC 3.1.3.3). Catalysed by phosphoserine phosphatase: serB1 (CAURIC_02945).

Citrate cycle, first carbon oxidation, oxaloacetate => 2-oxoglutarate (module M00010, complete in this genome)
Step 1: Oxaloacetate + Acetyl-CoA <=> Citrate. Reaction R00351 (gltA2, prpC2), as in step 1 of module M00012.
Step 2: Citrate => Isocitrate. Reaction R01325 (acn), as in step 2 of module M00012. Then: Reaction R01900 (acn), as in step 3 of module M00012. Alternatively: Citrate <=> Isocitrate (R01324, EC 4.2.1.3). Catalysed by aconitate hydratase A / 2-methylisocitrate dehydratase: acn.
Step 3: Isocitrate => 2-Oxoglutarate. Isocitrate + NADP+ <=> Oxalosuccinate + NADPH + H+ (R01899, EC 1.1.1.42). Catalysed by isocitrate dehydrogenase: icd (CAURIC_09205). Then: Oxalosuccinate <=> 2-Oxoglutarate + CO2 (R00268, EC 1.1.1.42). Catalysed by isocitrate dehydrogenase: icd. Alternatively: Isocitrate + NADP+ <=> 2-Oxoglutarate + CO2 + NADPH + H+ (R00267, EC 1.1.1.42). Catalysed by isocitrate dehydrogenase: icd.

Cysteine biosynthesis, serine => cysteine (module M00021, complete in this genome)
Step 1: L-Serine => O-Acetyl-L-serine. L-Serine + Acetyl-CoA <=> O-Acetyl-L-serine + CoA (R00586, EC 2.3.1.30). Catalysed by serine O-acetyltransferase: cysE (CAURIC_02470).
Step 2: O-Acetyl-L-serine + Hydrogen sulfide => L-Cysteine. O-Acetyl-L-serine + Hydrogen sulfide <=> L-Cysteine + Acetate (R00897, EC 2.5.1.47). Catalysed by cysteine synthase: cysK (CAURIC_02485).

Phosphate acetyltransferase-acetate kinase pathway, acetyl-CoA => acetate (module M00579, complete in this genome)
Step 1: Acetyl-CoA <=> Acetyl phosphate. Acetyl-CoA + Orthophosphate <=> CoA + Acetyl phosphate (R00230, EC 2.3.1.8). Catalysed by phosphate acetyltransferase: pta (CAURIC_01750).
Step 2: Acetyl phosphate <=> Acetate. ATP + Acetate <=> ADP + Acetyl phosphate (R00315, EC 2.7.2.1). Catalysed by acetate kinase: ackA (CAURIC_01755).

Reductive pentose phosphate cycle (Calvin cycle) (module M00165, partly present)
Step 1: CO2 + D-Ribulose 1,5-bisphosphate => 3-Phospho-D-glycerate. Reaction R00024.
Step 2: 3-Phospho-D-glycerate <=> 3-Phospho-D-glyceroyl phosphate. Reaction R01512 (pgk), as in step 7 of module M00001.
Step 3: 3-Phospho-D-glyceroyl phosphate <=> D-Glyceraldehyde 3-phosphate. Reaction R01061 (gap1, gap2), as in step 6 of module M00001.
Step 4: D-Glyceraldehyde 3-phosphate <=> Glycerone phosphate. Reaction R01015 (tpiA), as in step 5 of module M00001.
Step 5: D-Glyceraldehyde 3-phosphate + Glycerone phosphate <=> D-Fructose 1,6-bisphosphate. Reaction R01068 (fba), as in step 4 of module M00001.
Step 6: D-Fructose 1,6-bisphosphate => D-Fructose 6-phosphate. D-Fructose 1,6-bisphosphate + H2O <=> D-Fructose 6-phosphate + Orthophosphate (R00762, EC 3.1.3.11). Catalysed by fructose-1,6-bisphosphatase II: glpX (CAURIC_07725).
Step 7: D-Fructose 6-phosphate + D-Glyceraldehyde 3-phosphate <=> D-Erythrose 4-phosphate + D-Xylulose 5-phosphate. Reaction R01067 (tkt), as in step 8 of module M00004.
Step 8: D-Erythrose 4-phosphate + Glycerone phosphate => Sedoheptulose 1,7-bisphosphate. Sedoheptulose 1,7-bisphosphate <=> Glycerone phosphate + D-Erythrose 4-phosphate (R01829, EC 4.1.2.13). Catalysed by fructose-bisphosphate aldolase, class II: fba.
Step 9: From the product of step 7: D-Erythrose 4-phosphate + D-Fructose 6-phosphate <=> Sedoheptulose 7-phosphate + D-Glyceraldehyde 3-phosphate. Reaction R08575 (tal), as in step 7 of module M00004.
Step 10: From the product of step 8: Sedoheptulose 1,7-bisphosphate => Sedoheptulose 7-phosphate. Reaction R01845.
Step 11: Sedoheptulose 7-phosphate + D-Glyceraldehyde 3-phosphate <=> D-Ribose 5-phosphate + D-Xylulose 5-phosphate. Reaction R01641 (tkt), as in step 6 of module M00004.
Step 12: D-Ribose 5-phosphate <=> D-Ribulose 5-phosphate. Reaction R01056 (rpiB), as in step 5 of module M00004.
Step 13: From the product of step 11: D-Xylulose 5-phosphate <=> D-Ribulose 5-phosphate. Reaction R01529 (rpe), as in step 4 of module M00004.
Step 14: D-Ribulose 5-phosphate => D-Ribulose 1,5-bisphosphate. Reaction R01523.

Further reactions
* Acetyl-CoA => Malonyl-CoA. ATP + Acetyl-CoA + HCO3- <=> ADP + Orthophosphate + Malonyl-CoA (R00742, EC 6.4.1.2). Catalysed by acetyl-CoA/propionyl-CoA/long-chain acyl-CoA carboxylase, biotin carboxylase, biotin carboxyl carrier protein: accC1 (CAURIC_03845), accC2 (CAURIC_07125), accA2 (CAURIC_09090).
* 3-Hydroxypropionyl-CoA => Propenoyl-CoA. 3-Hydroxypropionyl-CoA <=> Propenoyl-CoA + H2O (R03045, EC 4.2.1.17). Catalysed by 3-hydroxyacyl-CoA dehydrogenase / enoyl-CoA hydratase / 3-hydroxybutyryl-CoA epimerase: fadJ (CAURIC_01190).
* Propanoyl-CoA => (S)-Methylmalonyl-CoA. ATP + Propanoyl-CoA + HCO3- <=> ADP + Orthophosphate + (S)-Methylmalonyl-CoA (R01859, EC 6.4.1.3). Catalysed by propionyl-CoA carboxylase beta subunit: accD2 (CAURIC_07120); acetyl-CoA/propionyl-CoA/long-chain acyl-CoA carboxylase, biotin carboxylase, biotin carboxyl carrier protein: accC1, accC2, accA2; propionyl-CoA/long-chain acyl-CoA carboxylase carboxyl transferase subunit: accD3 (CAURIC_09055).
* Crotonoyl-CoA <=> (S)-3-Hydroxybutanoyl-CoA. (S)-3-Hydroxybutanoyl-CoA <=> Crotonoyl-CoA + H2O (R03026, EC 4.2.1.17). Catalysed by 3-hydroxyacyl-CoA dehydrogenase / enoyl-CoA hydratase / 3-hydroxybutyryl-CoA epimerase: fadJ.
* (S)-3-Hydroxybutanoyl-CoA <=> Acetoacetyl-CoA. (S)-3-Hydroxybutanoyl-CoA + NAD+ <=> Acetoacetyl-CoA + NADH + H+ (R01975, EC 1.1.1.35). Catalysed by 3-hydroxyacyl-CoA dehydrogenase / enoyl-CoA hydratase / 3-hydroxybutyryl-CoA epimerase: fadJ.
* Acetoacetyl-CoA <=> Acetyl-CoA. 2 Acetyl-CoA <=> CoA + Acetoacetyl-CoA (R00238, EC 2.3.1.9). Catalysed by acetyl-CoA C-acetyltransferase: fadA (CAURIC_01195), fadI (CAURIC_04605).
* Hydrogen peroxide => Oxygen. 2 Hydrogen peroxide <=> Oxygen + 2 H2O (R00009, EC 1.11.1.6). Catalysed by catalase: katE (CAURIC_08325).
* Glycine => L-Serine. 5,10-Methylenetetrahydrofolate + Glycine + H2O <=> Tetrahydrofolate + L-Serine (R00945, EC 2.1.2.1). Catalysed by glycine hydroxymethyltransferase: glyA1 (CAURIC_07790).
* Formate + Tetrahydrofolate => 10-Formyltetrahydrofolate. Tetrahydrofolate + Formate + ATP <=> ADP + Orthophosphate + 10-Formyltetrahydrofolate (R00943, EC 6.3.4.3). Catalysed by formate--tetrahydrofolate ligase: fhs (CAURIC_04960).
* 10-Formyltetrahydrofolate => 5,10-Methenyltetrahydrofolate. 5,10-Methenyltetrahydrofolate + H2O <=> 10-Formyltetrahydrofolate + H+ (R01655, EC 3.5.4.9). Catalysed by methylenetetrahydrofolate dehydrogenase (NADP+) / methenyltetrahydrofolate cyclohydrolase: folD (CAURIC_09240).
* 5,10-Methenyltetrahydrofolate => 5,10-Methylenetetrahydrofolate. 5,10-Methylenetetrahydrofolate + NADP+ <=> 5,10-Methenyltetrahydrofolate + NADPH (R01220, EC 1.5.1.5). Catalysed by methylenetetrahydrofolate dehydrogenase (NADP+) / methenyltetrahydrofolate cyclohydrolase: folD.
* 5,10-Methylenetetrahydrofolate => 5-Methyltetrahydrofolate. 5-Methyltetrahydrofolate + NAD+ <=> 5,10-Methylenetetrahydrofolate + NADH + H+ (R07168, EC 1.5.1.54). Catalysed by methylenetetrahydrofolate reductase (NADH): metF (CAURIC_04085).
* Propanoyl-CoA => Propenoyl-CoA. Propanoyl-CoA + Oxygen <=> Propenoyl-CoA + Hydrogen peroxide (R12356, EC 1.3.3.6). Catalysed by acyl-CoA oxidase: mmgC4 (CAURIC_10425).
* D-Ribose 5-phosphate <=> 5-Phospho-alpha-D-ribose 1-diphosphate. ATP + D-Ribose 5-phosphate <=> AMP + 5-Phospho-alpha-D-ribose 1-diphosphate (R01049, EC 2.7.6.1). Catalysed by ribose-phosphate pyrophosphokinase: prs (CAURIC_08305).
* Pyruvate => Acetyl-CoA. Pyruvate + CoA + NAD+ <=> Acetyl-CoA + CO2 + NADH + H+ (R00209, EC 1.2.1.104). Catalysed by pyruvate dehydrogenase E1 component: aceE (CAURIC_03715); dihydrolipoyl dehydrogenase: lpd; pyruvate dehydrogenase E2 component (dihydrolipoyllysine-residue acetyltransferase): aceF (CAURIC_03900).
* Butanoyl-CoA => Crotonoyl-CoA. Butanoyl-CoA + FAD <=> FADH2 + Crotonoyl-CoA (R01175, EC 1.3.3.6). Catalysed by acyl-CoA oxidase: mmgC4.
* (S)-3-Hydroxybutanoyl-CoA <=> Acetoacetyl-CoA. (S)-3-Hydroxybutanoyl-CoA + NADP+ <=> Acetoacetyl-CoA + NADPH + H+ (R01976, EC 1.1.1.157). Catalysed by 3-hydroxybutyryl-CoA dehydrogenase: fadB2 (CAURIC_03460).
* 2-Oxoglutarate => Succinyl-CoA. 2-Oxoglutarate + CoA + NAD+ <=> Succinyl-CoA + CO2 + NADH + H+ (R08549, EC 1.2.1.105). Catalysed by dihydrolipoyl dehydrogenase: lpd; multifunctional 2-oxoglutarate metabolism enzyme: odhA.
* alpha-D-Glucose 6-phosphate <=> beta-D-Fructose 6-phosphate (R02740, EC 5.3.1.9). Catalysed by glucose-6-phosphate isomerase: pgi.
* L-Serine => Ammonia + Pyruvate. L-Serine <=> Pyruvate + Ammonia (R00220, EC 4.3.1.17, 4.3.1.19). Catalysed by L-serine dehydratase: sdaA (CAURIC_08400); threonine dehydratase: ilvA (CAURIC_07090).
* D-Gluconic acid => 6-Phospho-D-gluconate. ATP + D-Gluconic acid <=> ADP + 6-Phospho-D-gluconate (R01737, EC 2.7.1.12). Catalysed by gluconokinase: gntK (CAURIC_02410).

Modules complete in this genome
* Serine biosynthesis, glycerate-3P => serine (M00020)
* Cysteine biosynthesis, serine => cysteine (M00021)
* Citrate cycle, first carbon oxidation, oxaloacetate => 2-oxoglutarate (M00010)
* Citrate cycle, second carbon oxidation, 2-oxoglutarate => oxaloacetate (M00011)
* Glyoxylate cycle (M00012)
* Glycolysis, core module involving three-carbon compounds (M00002)
* Pentose phosphate pathway (Pentose phosphate cycle) (M00004)
* PRPP biosynthesis, ribose-5P => PRPP (M00005)
* Pentose phosphate pathway, oxidative phase, glucose-6P => ribulose-5P (M00006)
* Glycolysis (Embden-Meyerhof pathway), glucose => pyruvate (M00001)
* Pentose phosphate pathway, non-oxidative phase, fructose-6P => ribose-5P (M00007)
* Glycine cleavage system (M00621)
* Phosphate acetyltransferase-acetate kinase pathway, acetyl-CoA => acetate (M00579)
* Pyruvate oxidation, pyruvate => acetyl-CoA (M00307)
* Methylcitrate cycle (M00982)
